Path2Models BMID000000140365: Insect hormone biosynthesis
Organism: Bacillus halodurans (strain ATCC BAA-125 / DSM 18197 / FERM 7344 / JCM 9153 / C-125)
1 reaction.
The model assigns no subsystems; reactions are grouped by the KEGG pathway of their KEGG reaction, so a group may be only a fragment of its pathway. Arrows are two-way because the pipeline did not curate directions.

reaction | equation | compartment | EC | gene rule | PMID
MNXR7098_i: 2-trans,6-trans-farnesol:NADP+ 1-oxidoreductase | H(+) + (2E,6E)-farnesal + NADPH <-> (2E,6E)-farnesol + NADP(+) | intracellular | 1.1.1.216 | - | -